A KEGG organism pathway
Organism: Pseudonocardia sp. DSM 110487 (Prokaryotes > Bacteria > Actinomycetota > Pseudonocardia)
Derived from the reference map by orthology, which does not show that the pathway is active here.
Only part of this genome's gene assignments is listed here.

## Reaction sequence 1 (genes listed for only part of it)
Step 1: D-Glucose 1-phosphate => UDP-glucose. UTP + D-Glucose 1-phosphate <=> Diphosphate + UDP-glucose (R00289, EC 2.7.7.9). Catalysed by UTP--glucose-1-phosphate uridylyltransferase: K1T35_04260.
Step 2: UDP-glucose => Amylose. UDP-glucose + Amylose <=> UDP + Amylose (R00292, EC 2.4.1.11). Catalysed by glycogen synthase: K1T35_40340.
Step 3: From the substrate of step 1: D-Glucose 1-phosphate => ADP-glucose. ATP + D-Glucose 1-phosphate <=> Diphosphate + ADP-glucose (R00948, EC 2.7.7.27). Catalysed by glucose-1-phosphate adenylyltransferase: glgC (K1T35_05530).
Step 4: ADP-glucose => Amylose. Reaction R02421.
Step 5: Amylose <=> Starch (R02110, EC 2.4.1.18). Catalysed by 1,4-alpha-glucan branching enzyme: glgB (K1T35_40555); 1,4-alpha-glucan branching enzyme: K1T35_40335.

## Reaction sequence 2 (genes listed for only part of it)
Step 1: D-Glucose 1-phosphate => ADP-glucose. Reaction R00948 (glgC), as in step 3 of reaction sequence 1.
Step 2: ADP-glucose => Amylose. Reaction R02421.
Step 3: Amylose => Starch. Reaction R02110 (glgB, K1T35_40335), as in step 5 of reaction sequence 1.
Step 4: Starch => Maltodextrin. Starch + n H2O <=> (n+1) Maltodextrin (R11261, EC 3.2.1.68). Catalysed by isoamylase: glgX (K1T35_00100), K1T35_07315, glgX (K1T35_17540), glgX (K1T35_33500), glgX (K1T35_40420).
Step 5: Maltodextrin <=> 1-alpha-D-[(1->4)-alpha-D-Glucosyl](n-1)-alpha-D-glucopyranoside (R01824, EC 5.4.99.15). Catalysed by (1->4)-alpha-D-glucan 1-alpha-D-glucosylmutase: treY (K1T35_33505).
Step 6: 1-alpha-D-[(1->4)-alpha-D-Glucosyl](n-1)-alpha-D-glucopyranoside => alpha,alpha-Trehalose. 1-alpha-D-[(1->4)-alpha-D-Glucosyl](n-1)-alpha-D-glucopyranoside + H2O <=> alpha,alpha-Trehalose + Maltodextrin (R11256, EC 3.2.1.141). Catalysed by maltooligosyltrehalose trehalohydrolase: treZ (K1T35_33520).

## Reaction sequence 3
Step 1: Starch => D-Glucose 1-phosphate. Starch + Orthophosphate <=> Amylose + D-Glucose 1-phosphate (R02111, EC 2.4.1.1). Catalysed by glycogen phosphorylase: glgP (K1T35_40480); 4-alpha-glucanotransferase: malQ (K1T35_02890).
Step 2: D-Glucose 1-phosphate <=> D-Glucose 6-phosphate (R08639, EC 5.4.2.2). Catalysed by phosphoglucomutase: pgm (K1T35_12055).

## Further reactions
- D-Glucose 1-phosphate => CDP-glucose. CTP + D-Glucose 1-phosphate <=> Diphosphate + CDP-glucose (R00956, EC 2.7.7.33). Catalysed by glucose-1-phosphate cytidylyltransferase: K1T35_04580, K1T35_26155, K1T35_39705, K1T35_46755.
- D-Glucose => D-Glucose 6-phosphate. ATP + D-Glucose <=> ADP + D-Glucose 6-phosphate (R00299, EC 2.7.1.2). Catalysed by glucokinase: K1T35_11785, K1T35_22935, K1T35_30445, K1T35_33190.
- alpha,alpha-Trehalose => D-Glucose + beta-D-Glucose 1-phosphate. alpha,alpha-Trehalose + Orthophosphate <=> D-Glucose + beta-D-Glucose 1-phosphate (R02727, EC 2.4.1.64). Catalysed by alpha,alpha-trehalose phosphorylase: K1T35_09280, K1T35_24755.
- D-Glucose 6-phosphate <=> D-Fructose 6-phosphate (R00771, EC 5.3.1.9). Catalysed by glucose-6-phosphate isomerase: K1T35_22975, pgi (K1T35_29160).
- UDP-glucose + D-Glucose 6-phosphate => alpha,alpha'-Trehalose 6-phosphate. UDP-glucose + alpha-D-Glucose 6-phosphate <=> UDP + alpha,alpha'-Trehalose 6-phosphate (R02737, EC 2.4.1.15). Catalysed by trehalose 6-phosphate synthase: K1T35_45385.
- alpha,alpha'-Trehalose 6-phosphate => alpha,alpha-Trehalose. alpha,alpha'-Trehalose 6-phosphate + H2O <=> alpha,alpha-Trehalose + Orthophosphate (R02778, EC 3.1.3.12). Catalysed by trehalose 6-phosphate phosphatase: otsB (K1T35_45390).
- D-Glucose 1-phosphate + ADP-glucose => alpha-Maltose 1-phosphate. ADP-glucose + D-Glucose 1-phosphate <=> ADP + alpha-Maltose 1-phosphate (R11530, EC 2.4.1.342). Catalysed by alpha-maltose-1-phosphate synthase: glgA (K1T35_05525), glgA (K1T35_25765).
- alpha-Maltose 1-phosphate => Amylose. alpha-Maltose 1-phosphate + Amylose(n) <=> Orthophosphate + Amylose(n+2) (R09994, EC 2.4.99.16). Catalysed by starch synthase (maltosyl-transferring): K1T35_40515.
- Cellobiose => D-Glucose. Cellobiose + H2O <=> 2 D-Glucose (R00306, EC 3.2.1.21). Catalysed by beta-glucosidase: K1T35_28635; beta-glucosidase: K1T35_19030, K1T35_26340.
- 6-Phospho-beta-D-glucosyl-(1,4)-D-glucose => D-Glucose 6-phosphate + D-Glucose. 6-Phospho-beta-D-glucosyl-(1,4)-D-glucose + H2O <=> D-Glucose + D-Glucose 6-phosphate (R00839, EC 3.2.1.86). Catalysed by 6-phospho-beta-glucosidase: K1T35_07905, K1T35_37970.
- Cellodextrin => Cellobiose + D-Glucose. Cellodextrin + (n-2) H2O <=> (n-2) D-Glucose + Cellobiose (R02887, EC 3.2.1.21). Catalysed by beta-glucosidase: K1T35_28635; beta-glucosidase: K1T35_19030, K1T35_26340.
- Starch <=> Dextrin + Maltose (R02112, EC 3.2.1.1, 3.2.1.133). Catalysed by cyclomaltodextrinase / maltogenic alpha-amylase / neopullulanase: K1T35_22140, K1T35_22235; maltose alpha-D-glucosyltransferase / alpha-amylase: treS (K1T35_40535).
- Maltose => D-Glucose. Maltose + H2O <=> 2 D-Glucose (R00028, EC 3.2.1.20). Catalysed by alpha-glucosidase: K1T35_08650, K1T35_13925, K1T35_26160, K1T35_26270.
- Maltose <=> alpha,alpha-Trehalose (R01557, EC 5.4.99.16). Catalysed by maltose alpha-D-glucosyltransferase / alpha-amylase: treS.
- Maltose => D-Glucose + Amylose. Amylose + n D-Glucose <=> n Maltose (R05196, EC 2.4.1.25). Catalysed by 4-alpha-glucanotransferase: malQ.
- Maltose => alpha-Maltose 1-phosphate. ATP + Maltose <=> ADP + alpha-Maltose 1-phosphate (R09945, EC 2.7.1.175). Catalysed by maltokinase: K1T35_40540.
- Cyclomaltodextrin => Maltodextrin. Cyclomaltodextrin + H2O <=> Maltodextrin (R03122, EC 3.2.1.54). Catalysed by cyclomaltodextrinase / maltogenic alpha-amylase / neopullulanase: K1T35_22140, K1T35_22235.
- Maltodextrin => Maltose. Maltodextrin + H2O <=> Maltose (R11262, EC 3.2.1.1, 3.2.1.133). Catalysed by cyclomaltodextrinase / maltogenic alpha-amylase / neopullulanase: K1T35_22140, K1T35_22235; maltose alpha-D-glucosyltransferase / alpha-amylase: treS.
- Sucrose => D-Glucose + D-Fructose. Sucrose + H2O <=> D-Fructose + D-Glucose (R00801, EC 3.2.1.20). Catalysed by alpha-glucosidase: K1T35_08650, K1T35_13925, K1T35_26160, K1T35_26270.
- D-Fructose => D-Fructose 6-phosphate. ATP + D-Fructose <=> ADP + D-Fructose 6-phosphate (R00760, EC 2.7.1.4). Catalysed by fructokinase: K1T35_38825.
- beta-D-Glucoside => D-Glucose. beta-D-Glucoside + H2O <=> D-Glucose + ROH (R03527, EC 3.2.1.21). Catalysed by beta-glucosidase: K1T35_28635; beta-glucosidase: K1T35_19030, K1T35_26340.

The pathway described above: Starch and sucrose metabolism - Pseudonocardia sp. DSM 110487
KEGG pathway psds00500
Class: Metabolism > Carbohydrate metabolism

## Modules complete in this genome
- Glycogen biosynthesis, glucose-1P => glycogen/starch (M00854)
